Pathway: Metabolic pathways - Burkholderia mallei 2002734299 (part 10 of 10)
KEGG pathway bmab01100
Organism: Burkholderia mallei 2002734299 (Prokaryotes > Bacteria > Betaproteobacteria > Burkholderia)
Derived from the reference map by orthology, which does not show that the pathway is active here.

[Further reactions]
  Deoxyuridine <=> dUMP. dUMP + H2O <=> Deoxyuridine + Orthophosphate (R02102, EC 3.1.3.5). Catalysed by 5'/3'-nucleotidase: surE.
  (R)-S-Lactoylglutathione <=> Methylglyoxal. (R)-S-Lactoylglutathione <=> Glutathione + Methylglyoxal (R02530, EC 4.4.1.5). Catalysed by lactoylglutathione lyase: gloA (BM45_537).
  beta-D-Fructose 6-phosphate <=> alpha-D-Glucose 6-phosphate. alpha-D-Glucose 6-phosphate <=> beta-D-Fructose 6-phosphate (R02740, EC 5.3.1.9). Catalysed by glucose-6-phosphate isomerase: BM45_1455.
  3-Oxoacyl-[acyl-carrier protein] <=> (3R)-3-Hydroxyacyl-[acyl-carrier protein]. (3R)-3-Hydroxyacyl-[acyl-carrier protein] + NADP+ <=> 3-Oxoacyl-[acyl-carrier protein] + NADPH + H+ (R02767, EC 1.1.1.100). Catalysed by 3-oxoacyl-[acyl-carrier protein] reductase: BM45_1141, BM45_2213, BM45_3242, BM45_3499, fabG.
  (3R)-3-Hydroxyacyl-[acyl-carrier protein] <=> trans-2,3-Dehydroacyl-[acyl-carrier protein]. (3R)-3-Hydroxyacyl-[acyl-carrier protein] <=> trans-2,3-Dehydroacyl-[acyl-carrier protein] + H2O (R10208, EC 4.2.1.59). Catalysed by 3-hydroxyacyl-[acyl-carrier-protein] dehydratase: fabZ.
  UDP-N-acetylmuramoyl-L-alanine <=> UDP-N-acetylmuramoyl-L-alanyl-D-glutamate. ATP + UDP-N-acetylmuramoyl-L-alanine + D-Glutamate <=> ADP + Orthophosphate + UDP-N-acetylmuramoyl-L-alanyl-D-glutamate (R02783, EC 6.3.2.9). Catalysed by UDP-N-acetylmuramoylalanine--D-glutamate ligase: murD (BM45_2715).
  UDP-N-acetylmuramoyl-L-alanyl-gamma-D-glutamyl-L-lysine <=> UDPMurNAc(oyl-L-Ala-D-gamma-Glu-L-Lys-D-Ala-D-Ala). ATP + UDP-N-acetylmuramoyl-L-alanyl-gamma-D-glutamyl-L-lysine + D-Alanyl-D-alanine <=> ADP + Orthophosphate + UDPMurNAc(oyl-L-Ala-D-gamma-Glu-L-Lys-D-Ala-D-Ala) (R04573, EC 6.3.2.10). Catalysed by UDP-N-acetylmuramoyl-tripeptide--D-alanyl-D-alanine ligase: murF.
  UDPMurNAc(oyl-L-Ala-D-gamma-Glu-L-Lys-D-Ala-D-Ala) <=> MurAc(oyl-L-Ala-D-gamma-Glu-L-Lys-D-Ala-D-Ala)-diphospho-undecaprenol. UDPMurNAc(oyl-L-Ala-D-gamma-Glu-L-Lys-D-Ala-D-Ala) + di-trans,poly-cis-Undecaprenyl phosphate <=> UMP + MurAc(oyl-L-Ala-D-gamma-Glu-L-Lys-D-Ala-D-Ala)-diphospho-undecaprenol (R05629, EC 2.7.8.13). Catalysed by phospho-N-acetylmuramoyl-pentapeptide-transferase: mraY.
  MurAc(oyl-L-Ala-D-gamma-Glu-L-Lys-D-Ala-D-Ala)-diphospho-undecaprenol <=> Undecaprenyl-diphospho-N-acetylmuramoyl-(N-acetylglucosamine)-L-alanyl-gamma-D-glutamyl-L-lysyl-D-alanyl-D-alanine. MurAc(oyl-L-Ala-D-gamma-Glu-L-Lys-D-Ala-D-Ala)-diphospho-undecaprenol + UDP-N-acetyl-alpha-D-glucosamine <=> Undecaprenyl-diphospho-N-acetylmuramoyl-(N-acetylglucosamine)-L-alanyl-gamma-D-glutamyl-L-lysyl-D-alanyl-D-alanine + UDP (R05662, EC 2.4.1.227). Catalysed by UDP-N-acetylglucosamine--N-acetylmuramyl-(pentapeptide) pyrophosphoryl-undecaprenol N-acetylglucosamine transferase: murG.
  XTP <=> Xanthosine 5'-phosphate. XTP + H2O <=> Xanthosine 5'-phosphate + Diphosphate (R02720, EC 3.6.1.66). Catalysed by XTP/dITP diphosphohydrolase: rdgB.
  D-Sorbitol <=> L-Sorbose. D-Sorbitol + FAD <=> FADH2 + L-Sorbose (R02925, EC 1.1.99.21). Catalysed by D-sorbitol/glycerol dehydrogenase (acceptor) large subunit: BM45_648.
  Pantetheine <=> Pantetheine 4'-phosphate. ATP + Pantetheine <=> ADP + Pantetheine 4'-phosphate (R02971, EC 2.7.1.33). Catalysed by type III pantothenate kinase: coaX.
  UDP-N-acetylmuramoyl-L-alanine <=> UDP-N-acetylmuramate. ATP + UDP-N-acetylmuramate + L-Alanine <=> ADP + Orthophosphate + UDP-N-acetylmuramoyl-L-alanine (R03193, EC 6.3.2.8). Catalysed by UDP-N-acetylmuramate--alanine ligase: murC (BM45_2712).
  4-Trimethylammoniobutanal <=> 4-Trimethylammoniobutanoate. 4-Trimethylammoniobutanal + NAD+ + H2O <=> 4-Trimethylammoniobutanoate + NADH + H+ (R03283, EC 1.2.1.3). Catalysed by aldehyde dehydrogenase (NAD+): BM45_1142, BM45_1591.
  2-Carboxy-2,5-dihydro-5-oxofuran-2-acetate <=> 3-Carboxy-cis,cis-muconate (R03307, EC 5.5.1.2). Catalysed by 3-carboxy-cis,cis-muconate cycloisomerase: pcaB (BM45_4387).
  3-Carboxy-cis,cis-muconate <=> 3,4-Dihydroxybenzoate. 3,4-Dihydroxybenzoate + Oxygen <=> 3-Carboxy-cis,cis-muconate (R01631, EC 1.13.11.3). Catalysed by protocatechuate 3,4-dioxygenase, alpha subunit: pcaG (BM45_3564); protocatechuate 3,4-dioxygenase, beta subunit: pcaH (BM45_3563).
  2-Carboxy-2,5-dihydro-5-oxofuran-2-acetate <=> 2-Oxo-2,3-dihydrofuran-5-acetate. 2-Carboxy-2,5-dihydro-5-oxofuran-2-acetate <=> 2-Oxo-2,3-dihydrofuran-5-acetate + CO2 (R03470, EC 4.1.1.44). Catalysed by 4-carboxymuconolactone decarboxylase: BM45_1530, BM45_3316, pcaC (BM45_4385), BM45_4457.
  2',3'-Cyclic AMP <=> 3'-AMP. 2',3'-Cyclic AMP + H2O <=> 3'-AMP (R03537, EC 3.1.4.16). Catalysed by 2',3'-cyclic-nucleotide 2'-phosphodiesterase / 3'-nucleotidase: BM45_2742.
  3'-AMP <=> Adenosine. 3'-AMP + H2O <=> Adenosine + Orthophosphate (R01562, EC 3.1.3.6). Catalysed by 2',3'-cyclic-nucleotide 2'-phosphodiesterase / 3'-nucleotidase: BM45_2742; 5'/3'-nucleotidase: surE.
  2',3'-Cyclic UMP <=> 3'-UMP. 2',3'-Cyclic UMP + H2O <=> 3'-UMP (R03538, EC 3.1.4.16). Catalysed by 2',3'-cyclic-nucleotide 2'-phosphodiesterase / 3'-nucleotidase: BM45_2742.
  3'-UMP <=> Uridine. 3'-UMP + H2O <=> Uridine + Orthophosphate (R01877, EC 3.1.3.6). Catalysed by 2',3'-cyclic-nucleotide 2'-phosphodiesterase / 3'-nucleotidase: BM45_2742; 5'/3'-nucleotidase: surE.
  Cyanate <=> Carbamate. Cyanate + H+ + HCO3- <=> CO2 + Carbamate (R03546, EC 4.2.1.104). Catalysed by cyanate lyase: cynS (BM45_2629).
  Carbamate <=> Carbamoyl phosphate. ATP + Carbamate <=> ADP + Carbamoyl phosphate (R01395, EC 2.7.2.2, 6.3.5.5). Catalysed by carbamate kinase: arcC; carbamoyl-phosphate synthase large subunit: carB; carbamoyl-phosphate synthase small subunit: carA.
  D-Allose 6-phosphate <=> D-Allulose 6-phosphate (R09030, EC 5.3.1.6). Catalysed by ribose 5-phosphate isomerase B: rpiB.
  L-Selenocysteine <=> L-Alanine + Hydrogen selenide. L-Selenocysteine + Reduced acceptor <=> Hydrogen selenide + L-Alanine + Acceptor (R03599, EC 4.4.1.16). Catalysed by cysteine desulfurase / selenocysteine lyase: BM45_1036, sufS (BM45_3607).
  Hydrogen selenide <=> Selenophosphoric acid. ATP + Hydrogen selenide + H2O <=> AMP + Selenophosphoric acid + Orthophosphate (R03595, EC 2.7.9.3). Catalysed by selenide, water dikinase: selD (BM45_3841).
  Selenophosphoric acid <=> L-Selenocysteinyl-tRNA(Sec). L-Seryl-tRNA(Sec) + Selenophosphoric acid <=> L-Selenocysteinyl-tRNA(Sec) + Orthophosphate (R08219, EC 2.9.1.1). Catalysed by L-seryl-tRNA(Ser) seleniumtransferase: selA (BM45_4031).
  Glutaminyl-tRNA <=> L-Glutamine. ATP + L-Glutamine + tRNA(Gln) <=> AMP + Diphosphate + Glutaminyl-tRNA (R03652, EC 6.1.1.18). Catalysed by glutaminyl-tRNA synthetase: glnS (BM45_1923).
  Phylloquinone <=> Phylloquinol. Phylloquinone + NADH + H+ <=> Phylloquinol + NAD+ (R03816, EC 1.6.5.2). Catalysed by NAD(P)H dehydrogenase (quinone): BM45_4629; NAD(P)H dehydrogenase (quinone): wrbA, BM45_188.
  Glutaminyl-tRNA <=> L-Glutamyl-tRNA(Gln). Glutaminyl-tRNA + L-Glutamate + Orthophosphate + ADP <=> L-Glutamyl-tRNA(Gln) + L-Glutamine + ATP + H2O (R03905, EC 6.3.5.7). Catalysed by aspartyl-tRNA(Asn)/glutamyl-tRNA(Gln) amidotransferase subunit A: BM45_2381, gatA (BM45_491); aspartyl-tRNA(Asn)/glutamyl-tRNA(Gln) amidotransferase subunit B: gatB (BM45_492); aspartyl-tRNA(Asn)/glutamyl-tRNA(Gln) amidotransferase subunit C: gatC (BM45_490).
  2',3'-Cyclic CMP <=> 3'-CMP. 2',3'-Cyclic CMP + H2O <=> 3'-CMP (R03929, EC 3.1.4.16). Catalysed by 2',3'-cyclic-nucleotide 2'-phosphodiesterase / 3'-nucleotidase: BM45_2742.
  3'-CMP <=> Cytidine. 3'-CMP + H2O <=> Cytidine + Orthophosphate (R02370, EC 3.1.3.6). Catalysed by 2',3'-cyclic-nucleotide 2'-phosphodiesterase / 3'-nucleotidase: BM45_2742; 5'/3'-nucleotidase: surE.
  3-Hydroxyisovaleryl-CoA <=> 3-Methylcrotonyl-CoA. 3-Hydroxyisovaleryl-CoA <=> 3-Methylcrotonyl-CoA + H2O (R04137, EC 4.2.1.17). Catalysed by enoyl-CoA hydratase: BM45_4862; 3-hydroxyacyl-CoA dehydrogenase / enoyl-CoA hydratase / 3-hydroxybutyryl-CoA epimerase: BM45_54.
  2-Aminoethylphosphonate <=> Phosphonoacetaldehyde. 2-Aminoethylphosphonate + Pyruvate <=> Phosphonoacetaldehyde + L-Alanine (R04152, EC 2.6.1.37). Catalysed by 2-aminoethylphosphonate-pyruvate transaminase: phnW (BM45_3780), BM45_4749.
  Globoside <=> alpha-D-Galactosyl-(1->4)-beta-D-galactosyl-(1->4)-beta-D-glucosyl-(1<->1)-ceramide. alpha-D-Galactosyl-(1->4)-beta-D-galactosyl-(1->4)-beta-D-glucosyl-(1<->1)-ceramide + N-Acetyl-D-galactosamine <=> Globoside + H2O (R04184, EC 3.2.1.52). Catalysed by hexosaminidase: BM45_2819.
  (2S,3S)-3-Hydroxy-2-methylbutanoyl-CoA <=> 2-Methylacetoacetyl-CoA. (2S,3S)-3-Hydroxy-2-methylbutanoyl-CoA + NAD+ <=> 2-Methylacetoacetyl-CoA + NADH + H+ (R04203, EC 1.1.1.35). Catalysed by 3-hydroxyacyl-CoA dehydrogenase / enoyl-CoA hydratase / 3-hydroxybutyryl-CoA epimerase: BM45_54.
  (2S,3S)-3-Hydroxy-2-methylbutanoyl-CoA <=> 2-Methylbut-2-enoyl-CoA. (2S,3S)-3-Hydroxy-2-methylbutanoyl-CoA <=> 2-Methylbut-2-enoyl-CoA + H2O (R04204, EC 4.2.1.17). Catalysed by enoyl-CoA hydratase: BM45_4862; 3-hydroxyacyl-CoA dehydrogenase / enoyl-CoA hydratase / 3-hydroxybutyryl-CoA epimerase: BM45_54.
  2-Methylbut-2-enoyl-CoA <=> (S)-2-Methylbutanoyl-CoA. (S)-2-Methylbutanoyl-CoA + Acceptor <=> 2-Methylbut-2-enoyl-CoA + Reduced acceptor (R03172, EC 1.3.8.7). Catalysed by acyl-CoA dehydrogenase: BM45_2141, BM45_2836, BM45_400, BM45_4279.
  O-1-Alk-1-enyl-2-acyl-sn-glycero-3-phosphoethanolamine <=> 1-Alkenyl-2-acylglycerol. O-1-Alk-1-enyl-2-acyl-sn-glycero-3-phosphoethanolamine + H2O <=> 1-Alkenyl-2-acylglycerol + Ethanolamine phosphate (R07381, EC 3.1.4.3). Catalysed by phospholipase C: BM45_1010, BM45_1627, BM45_3576, BM45_4359, BM45_4929.
  N-Acetyl-D-galactosaminyl-(N-acetylneuraminyl)-D-galactosyl-D-glucosylceramide <=> GM3. N-Acetyl-D-galactosaminyl-(N-acetylneuraminyl)-D-galactosyl-D-glucosylceramide + H2O <=> GM3 + N-Acetyl-D-galactosamine (R04586, EC 3.2.1.52). Catalysed by hexosaminidase: BM45_2819.
  3-(3-Hydroxyphenyl)propanoic acid <=> 3-(2,3-Dihydroxyphenyl)propanoate. 3-(3-Hydroxyphenyl)propanoic acid + Oxygen + NADH + H+ <=> 3-(2,3-Dihydroxyphenyl)propanoate + H2O + NAD+ (R06786, EC 1.14.13.127). Catalysed by 3-(3-hydroxy-phenyl)propionate hydroxylase: BM45_853.
  Phenylpropanoate <=> cis-3-(Carboxy-ethyl)-3,5-cyclo-hexadiene-1,2-diol. Phenylpropanoate + Oxygen + NADH + H+ <=> cis-3-(Carboxy-ethyl)-3,5-cyclo-hexadiene-1,2-diol + NAD+ (R06782, EC 1.14.12.19). Catalysed by 3-phenylpropionate/trans-cinnamate dioxygenase ferredoxin reductase component: BM45_3282; 3-phenylpropionate/trans-cinnamate dioxygenase ferredoxin component: BM45_3270.
  5-Hydroxyindoleacetaldehyde <=> 5-Hydroxyindoleacetate. 5-Hydroxyindoleacetaldehyde + NAD+ + H2O <=> 5-Hydroxyindoleacetate + H+ + NADH (R04903, EC 1.2.1.3). Catalysed by aldehyde dehydrogenase (NAD+): BM45_1142, BM45_1591.
  L-Selenocystathionine <=> Selenohomocysteine. L-Selenocystathionine + H2O <=> Selenohomocysteine + Ammonia + Pyruvate (R04941, EC 4.4.1.13). Catalysed by cysteine-S-conjugate beta-lyase: metC.
  Selenohomocysteine <=> L-Selenomethionine. Selenohomocysteine + 5-Methyltetrahydropteroyltri-L-glutamate <=> L-Selenomethionine + Tetrahydropteroyltri-L-glutamate (R09365, EC 2.1.1.13, 2.1.1.14). Catalysed by 5-methyltetrahydrofolate--homocysteine methyltransferase: metH, BM45_2727; 5-methyltetrahydropteroyltriglutamate--homocysteine methyltransferase: metE.
  L-Selenomethionine <=> Methaneselenol. L-Selenomethionine + H2O <=> Methaneselenol + Ammonia + 2-Oxobutanoate (R04770, EC 4.4.1.11). Catalysed by methionine-gamma-lyase: BM45_3289.
  L-Selenomethionine <=> Selenomethionyl-tRNA(Met). ATP + L-Selenomethionine + tRNA(Met) <=> AMP + Diphosphate + Selenomethionyl-tRNA(Met) (R04773, EC 6.1.1.10). Catalysed by methionyl-tRNA synthetase: metG (BM45_1120).
  GA2 <=> Lactosylceramide. GA2 + H2O <=> Lactosylceramide + N-Acetyl-D-galactosamine (R03492, EC 3.2.1.52). Catalysed by hexosaminidase: BM45_2819.
  2',3'-Cyclic GMP <=> Guanosine 3'-phosphate. 2',3'-Cyclic GMP + H2O <=> Guanosine 3'-phosphate (R05135, EC 3.1.4.16). Catalysed by 2',3'-cyclic-nucleotide 2'-phosphodiesterase / 3'-nucleotidase: BM45_2742.
  Guanosine 3'-phosphate <=> Guanosine. Guanosine 3'-phosphate + H2O <=> Guanosine + Orthophosphate (R02148, EC 3.1.3.6). Catalysed by 2',3'-cyclic-nucleotide 2'-phosphodiesterase / 3'-nucleotidase: BM45_2742; 5'/3'-nucleotidase: surE.
  trans-3-Chloroacrylic acid <=> trans-3-Chloroallyl aldehyde. trans-3-Chloroallyl aldehyde + H2O <=> trans-3-Chloroacrylic acid + 2 H+ (R05237, EC 1.2.1.3). Catalysed by aldehyde dehydrogenase (NAD+): BM45_1142, BM45_1591.
  trans-3-Chloroallyl aldehyde <=> trans-3-Chloro-2-propene-1-ol. trans-3-Chloro-2-propene-1-ol + NAD+ <=> trans-3-Chloroallyl aldehyde + NADH + H+ (R05233, EC 1.1.1.1). Catalysed by S-(hydroxymethyl)glutathione dehydrogenase / alcohol dehydrogenase: BM45_642.
  cis-3-Chloroacrylic acid <=> cis-3-Chloroallyl aldehyde. cis-3-Chloroallyl aldehyde + H2O <=> cis-3-Chloroacrylic acid + 2 H+ (R05238, EC 1.2.1.3). Catalysed by aldehyde dehydrogenase (NAD+): BM45_1142, BM45_1591.
  cis-3-Chloroallyl aldehyde <=> cis-3-Chloro-2-propene-1-ol. cis-3-Chloro-2-propene-1-ol + NAD+ <=> cis-3-Chloroallyl aldehyde + NADH + H+ (R05234, EC 1.1.1.1). Catalysed by S-(hydroxymethyl)glutathione dehydrogenase / alcohol dehydrogenase: BM45_642.
  Chloroacetic acid <=> Chloroacetaldehyde. Chloroacetaldehyde + NAD+ + H2O <=> Chloroacetic acid + NADH + H+ (R05286, EC 1.2.1.3). Catalysed by aldehyde dehydrogenase (NAD+): BM45_1142, BM45_1591.
  Chloroacetic acid <=> Glycolate. Chloroacetic acid + H2O <=> Glycolate + Hydrochloric acid (R05287, EC 3.8.1.2). Catalysed by 2-haloacid dehalogenase: dehII (BM45_1328), dehII (BM45_4292), BM45_4829.
  cis-2-Chloro-4-carboxymethylenebut-2-en-1,4-olide <=> 2-Chloromaleylacetate. cis-2-Chloro-4-carboxymethylenebut-2-en-1,4-olide + H2O <=> 2-Chloromaleylacetate (R05511, EC 3.1.1.45). Catalysed by carboxymethylenebutenolidase: BM45_3065, BM45_4210.
  Biuret <=> Urea-1-carboxylate. Biuret + H2O <=> Urea-1-carboxylate + Ammonia (R05563, EC 3.5.1.84). Catalysed by biuret amidohydrolase: BM45_4335.
  D-Arabitol <=> D-Xylulose. D-Arabitol + NAD+ <=> D-Xylulose + NADH + H+ (R05604, EC 1.1.1.11). Catalysed by D-arabinitol 4-dehydrogenase: BM45_662.
  Cobalt-precorrin 3 <=> Cobalt-precorrin 4. Cobalt-precorrin 3 + S-Adenosyl-L-methionine <=> Cobalt-precorrin 4 + S-Adenosyl-L-homocysteine (R05809, EC 2.1.1.131). Catalysed by cobalt-precorrin 5A hydrolase / cobalt-factor III methyltransferase / precorrin-3B C17-methyltransferase: cobJ.
  L-Allothreonine <=> Glycine. L-Allothreonine <=> Glycine + Acetaldehyde (R06171, EC 4.1.2.48). Catalysed by threonine aldolase: BM45_4684.
  (R,R)-Tartaric acid <=> 2-Hydroxy-3-oxosuccinate. (R,R)-Tartaric acid + NAD+ <=> 2-Hydroxy-3-oxosuccinate + NADH + H+ (R06180, EC 1.1.1.93). Catalysed by tartrate dehydrogenase/decarboxylase / D-malate dehydrogenase: BM45_4425.
  2-Fluorobenzoate <=> 2-Fluorocyclohexadiene-cis,cis-1,2-diol-1-carboxylate. 2-Fluorobenzoate + NADH + H+ + Oxygen <=> 2-Fluorocyclohexadiene-cis,cis-1,2-diol-1-carboxylate + NAD+ (R08100, EC 1.14.12.10). Catalysed by benzoate/toluate 1,2-dioxygenase subunit alpha: benA; benzoate/toluate 1,2-dioxygenase subunit beta: benB; benzoate/toluate 1,2-dioxygenase reductase component: BM45_4331.
  3-Fluorobenzoate <=> 5-Fluorocyclohexadiene-cis,cis-1,2-diol-1-carboxylate. 3-Fluorobenzoate + NADH + H+ + Oxygen <=> 5-Fluorocyclohexadiene-cis,cis-1,2-diol-1-carboxylate + NAD+ (R08109, EC 1.14.12.10). Catalysed by benzoate/toluate 1,2-dioxygenase subunit alpha: benA; benzoate/toluate 1,2-dioxygenase subunit beta: benB; benzoate/toluate 1,2-dioxygenase reductase component: BM45_4331.
  5-Fluorocyclohexadiene-cis,cis-1,2-diol-1-carboxylate <=> 4-Fluorocatechol. 5-Fluorocyclohexadiene-cis,cis-1,2-diol-1-carboxylate + NAD+ <=> 4-Fluorocatechol + NADH + CO2 + H+ (R08112, EC 1.3.1.25). Catalysed by dihydroxycyclohexadiene carboxylate dehydrogenase: BM45_4332.
  4-Fluorocatechol <=> 3-Fluoro-cis,cis-muconate. 4-Fluorocatechol + Oxygen <=> 3-Fluoro-cis,cis-muconate (R08115, EC 1.13.11.1). Catalysed by catechol 1,2-dioxygenase: catA.
  3-Fluoro-cis,cis-muconate <=> 4-Fluoromuconolactone (R08116, EC 5.5.1.1). Catalysed by muconate cycloisomerase: BM45_4315.
  4-Fluoromuconolactone <=> 2-Maleylacetate. 4-Fluoromuconolactone + H2O <=> 2-Maleylacetate + Hydrofluoric acid (R08121, EC 3.1.1.45). Catalysed by carboxymethylenebutenolidase: BM45_3065, BM45_4210.
  4-Fluorobenzoate <=> 4-Fluorocyclohexadiene-cis,cis-1,2-diol-1-carboxylate. 4-Fluorobenzoate + NADH + H+ + Oxygen <=> 4-Fluorocyclohexadiene-cis,cis-1,2-diol-1-carboxylate + NAD+ (R08110, EC 1.14.12.10). Catalysed by benzoate/toluate 1,2-dioxygenase subunit alpha: benA; benzoate/toluate 1,2-dioxygenase subunit beta: benB; benzoate/toluate 1,2-dioxygenase reductase component: BM45_4331.
  4-Fluorocyclohexadiene-cis,cis-1,2-diol-1-carboxylate <=> 4-Fluorocatechol. 4-Fluorocyclohexadiene-cis,cis-1,2-diol-1-carboxylate + NAD+ <=> 4-Fluorocatechol + NADH + CO2 + H+ (R08113, EC 1.3.1.25). Catalysed by dihydroxycyclohexadiene carboxylate dehydrogenase: BM45_4332.
  1D-chiro-Inositol <=> 1-Keto-D-chiro-inositol. 1D-chiro-Inositol + NAD+ <=> 1-Keto-D-chiro-inositol + NADH + H+ (R09951, EC 1.1.1.369). Catalysed by myo-inositol 2-dehydrogenase / D-chiro-inositol 1-dehydrogenase: BM45_1895, iolG.
  Linamarin <=> Acetone cyanohydrin. Linamarin + H2O <=> Acetone cyanohydrin + beta-D-Glucose (R10040, EC 3.2.1.21). Catalysed by beta-glucosidase: BM45_4025, BM45_4026.
  2-Dehydro-3-deoxy-L-fuconate <=> 2,4-Diketo-3-deoxy-L-fuconate. 2-Dehydro-3-deoxy-L-fuconate + NAD+ <=> 2,4-Diketo-3-deoxy-L-fuconate + NADH + H+ (R10690, EC 1.1.1.434). Catalysed by 2-dehydro-3-deoxy-L-fuconate 4-dehydrogenase: BM45_4958.
  Propan-2-ol <=> Acetone. Propan-2-ol + NAD+ <=> Acetone + NADH + H+ (R10703, EC 1.1.1.-). Catalysed by alcohol dehydrogenase: BM45_3139.
  L-Allothreonine <=> L-2-Amino-3-oxobutanoic acid. L-Allothreonine + NADP+ <=> L-2-Amino-3-oxobutanoic acid + NADPH + H+ (R10851, EC 1.1.1.381). Catalysed by 3-hydroxy acid dehydrogenase / malonic semialdehyde reductase: BM45_836.
  (S)-2-Aminobutanoate <=> 2-Oxobutanoate. (S)-2-Aminobutanoate + 2-Oxoglutarate <=> 2-Oxobutanoate + L-Glutamate (R10991, EC 2.6.1.42). Catalysed by branched-chain amino acid aminotransferase: ilvE.
  (S)-2-Aminobutanoate <=> gamma-L-Glutamyl-L-2-aminobutyrate. ATP + L-Glutamate + (S)-2-Aminobutanoate <=> ADP + Orthophosphate + gamma-L-Glutamyl-L-2-aminobutyrate (R10993, EC 6.3.2.2). Catalysed by glutamate---cysteine ligase: gshA.
  gamma-L-Glutamyl-L-2-aminobutyrate <=> Ophthalmate. ATP + gamma-L-Glutamyl-L-2-aminobutyrate + Glycine <=> ADP + Orthophosphate + Ophthalmate (R10994, EC 6.3.2.3). Catalysed by glutathione synthase: gshB.
  H. pylori KDO2-lipid IVA <=> Stearoyl-KDO2-lipid IVA. Octadecanoyl-[acyl-carrier protein] + H. pylori KDO2-lipid IVA <=> Stearoyl-KDO2-lipid IVA + Acyl-carrier protein (R12193, EC 2.3.1.-). Catalysed by Kdo2-lipid IVA lauroyltransferase/acyltransferase: BM45_370.
  Acyl-[acyl-carrier protein] <=> Acyl phosphate. Acyl-[acyl-carrier protein] + Orthophosphate <=> Acyl phosphate + Acyl-carrier protein (R12240, EC 2.3.1.274). Catalysed by phosphate acyltransferase: plsX (BM45_957).
  Daidzin <=> Daidzein. Daidzin + H2O <=> Daidzein + beta-D-Glucose (R13051, EC 3.2.1.21). Catalysed by beta-glucosidase: BM45_4025, BM45_4026.
  beta-L-Fucopyranose <=> L-Fucono-1,5-lactone. beta-L-Fucopyranose + NADP+ <=> L-Fucono-1,5-lactone + NADPH + H+ (R13105, EC 1.1.1.435). Catalysed by L-fucose dehydrogenase: BM45_4960.
  Acyl-[acyl-carrier protein] + Malonyl-[acyl-carrier protein] <=> 3-Oxoacyl-[acyl-carrier protein] + CO2 + Acyl-carrier protein (R02768, EC 2.3.1.179). Catalysed by 3-oxoacyl-[acyl-carrier-protein] synthase II: fabF.

[Other genes on the map]
  petA (BM45_37): ubiquinol-cytochrome c reductase, iron-sulfur subunit [K00411; EC 7.1.1.8]
  BM45_38: hypothetical protein [K00412]
  BM45_39: cytochrome C1 family protein [K00413]
  BM45_2818: cyd operon protein YbgT [K00424; EC 7.1.1.7]
  BM45_2423: fatty acid desaturase family protein [K00507; EC 1.14.19.1]
  atpB (BM45_2955): ATP synthase F0, A subunit [K02108]
  atpF (BM45_2953): ATP synthase F0, B subunit [K02109]
  atpE (BM45_2954): ATP synthase F0, C subunit [K02110]
  atpA (BM45_2951): ATP synthase F1, alpha subunit [K02111; EC 7.1.2.2, 7.2.2.1]
  atpD (BM45_2949): ATP synthase F1, beta subunit [K02112; EC 7.1.2.2, 7.2.2.1]
  atpH (BM45_2952): ATP synthase F1, delta subunit [K02113]
  atpC (BM45_2948): ATP synthase F1, epsilon subunit [K02114]
  atpG (BM45_2950): ATP synthase F1, gamma subunit [K02115]
  BM45_2800: cytochrome c oxidase assembly CtaG/Cox11 family protein [K02258]
  ctaD (BM45_2799): cytochrome c oxidase, subunit I [K02274; EC 7.1.1.9]
  BM45_1496: cytochrome C oxidase subunit II, periplasmic domain protein [K02275; EC 7.1.1.9]
  coxB (BM45_2798): cytochrome c oxidase, subunit II [K02275; EC 7.1.1.9]
  BM45_2802: cytochrome c oxidase subunit III family protein [K02276; EC 7.1.1.9]
  BM45_1027: cytochrome c oxidase subunit III family protein [K02299]
  cyoC (BM45_4319): cytochrome o ubiquinol oxidase, subunit III [K02299]
  cyoD (BM45_1026): cytochrome o ubiquinol oxidase subunit IV [K02300]
  cyoD (BM45_4318): cytochrome o ubiquinol oxidase subunit IV [K02300]
  waaC (BM45_730): lipopolysaccharide heptosyltransferase I [K02841; EC 2.4.99.23]
  waaC (BM45_807): lipopolysaccharide heptosyltransferase I [K02841; EC 2.4.99.23]
  waaF (BM45_607): lipopolysaccharide heptosyltransferase II [K02843; EC 2.4.99.24]
  BM45_2236: glycosyltransferase 9 family protein [K02849; EC 2.4.99.25]
  BM45_2719: penicillin binding transpeptidase domain protein [K03587; EC 3.4.16.4]
  BM45_3459: penicillin binding transpeptidase domain protein [K03587; EC 3.4.16.4]
  BM45_3481: penicillin binding transpeptidase domain protein [K03587; EC 3.4.16.4]
  mtgA (BM45_2654): monofunctional biosynthetic peptidoglycan transglycosylase [K03814; EC 2.4.99.28]
  BM45_4212: FAD dependent oxidoreductase family protein [K03885; EC 1.6.5.9]
  BM45_1414: penicillin-binding, 1A family protein [K05366; EC 2.4.99.28, 3.4.16.4]
  BM45_3109: penicillin-binding, 1A family protein [K05366; EC 2.4.99.28, 3.4.16.4]
  BM45_4489: penicillin binding transpeptidase domain protein [K05366; EC 2.4.99.28, 3.4.16.4]
  BM45_4685: penicillin-binding, 1A family protein [K05366; EC 2.4.99.28, 3.4.16.4]
  pbpC (BM45_4985): penicillin-binding protein 1C [K05367; EC 2.4.99.28]
  mrdA (BM45_486): penicillin-binding protein 2 [K05515; EC 3.4.16.4]
  BM45_2750: D-alanyl-D-alanine carboxypeptidase family protein [K07258; EC 3.4.16.4]
  BM45_3480: D-alanyl-D-alanine carboxypeptidase family protein [K07258; EC 3.4.16.4]
  dacB (BM45_622): D-alanyl-D-alanine carboxypeptidase/D-alanyl-D-alanine-endopeptidase [K07259; EC 3.4.16.4, 3.4.21.-]
  BM45_1089: cytochrome c family protein [K08738]
  BM45_3100: cytochrome c family protein [K08738]
  BM45_1763: FAD-NAD(P)-binding family protein [K10531; EC 1.14.13.195, 1.14.13.196]
  BM45_1048: SCP-2 sterol transfer family protein [K24843]

[Modules complete in this genome]
  Valine/isoleucine biosynthesis, pyruvate => valine / 2-oxobutanoate => isoleucine (M00019)
  Serine biosynthesis, glycerate-3P => serine (M00020)
  Shikimate pathway, phosphoenolpyruvate + erythrose-4P => chorismate (M00022)
  Tryptophan biosynthesis, chorismate => tryptophan (M00023)
  Phenylalanine biosynthesis, chorismate => phenylpyruvate => phenylalanine (M00024)
  Tetrahydrofolate biosynthesis, GTP => THF (M00126)
  Histidine biosynthesis, PRPP => histidine (M00026)
  Ornithine biosynthesis, glutamate => ornithine (M00028)
  De novo purine biosynthesis, PRPP + glutamine => IMP (M00048)
  Adenine ribonucleotide biosynthesis, IMP => ADP,ATP (M00049)
  Guanine ribonucleotide biosynthesis, IMP => GDP,GTP (M00050)
  Pyrimidine ribonucleotide biosynthesis, UMP => UDP/UTP,CDP/CTP (M00052)
  Deoxyribonucleotide biosynthesis, ADP/GDP/CDP/UDP => dATP/dGTP/dCTP/dUTP (M00053)
  beta-Oxidation, acyl-CoA synthesis (M00086)
  CMP-KDO biosynthesis, ribulose-5P => CMP-KDO (M00063)
  ADP-LDmanHep biosynthesis, sedoheptulose-7P => ADP-LDmanHep (M00064)
  Cytochrome bd ubiquinol oxidase (M00153)
  Tyrosine degradation, tyrosine => homogentisate (M00044)
  Histidine degradation, histidine => N-formiminoglutamate => glutamate (M00045)
  NADH:quinone oxidoreductase, prokaryotes (M00144)
  Succinate dehydrogenase, prokaryotes (M00149)
  Citrate cycle, first carbon oxidation, oxaloacetate => 2-oxoglutarate (M00010)
  Citrate cycle, second carbon oxidation, 2-oxoglutarate => oxaloacetate (M00011)
  Glyoxylate cycle (M00012)
  Glycolysis, core module involving three-carbon compounds (M00002)
  Gluconeogenesis, oxaloacetate => fructose-6P (M00003)
  Pentose phosphate pathway (Pentose phosphate cycle) (M00004)
  PRPP biosynthesis, ribose-5P => PRPP (M00005)
  Pentose phosphate pathway, oxidative phase, glucose-6P => ribulose-5P (M00006)
  NAD biosynthesis, aspartate => quinolinate => NAD (M00115)
  Ubiquinone biosynthesis, prokaryotes, chorismate (+ polyprenyl-PP) => ubiquinol (M00117)
  Glutathione biosynthesis, glutamate => glutathione (M00118)
  Pantothenate biosynthesis, valine/L-aspartate => pantothenate (M00119)
  Pentose phosphate pathway, non-oxidative phase, fructose-6P => ribose-5P (M00007)
  Entner-Doudoroff pathway, glucose-6P => glyceraldehyde-3P + pyruvate (M00008)
  Citrate cycle (TCA cycle, Krebs cycle) (M00009)
  Proline biosynthesis, glutamate => proline (M00015)
  Lysine biosynthesis, succinyl-DAP pathway, aspartate => lysine (M00016)
  Threonine biosynthesis, aspartate => homoserine => threonine (M00018)
  Coenzyme A biosynthesis, pantothenate => CoA (M00120)
  Heme biosynthesis, plants and bacteria, glutamate => heme (M00121)
  Cobalamin biosynthesis, cobyrinate a,c-diamide => cobalamin (M00122)
  Biotin biosynthesis, pimeloyl-ACP/CoA => biotin (M00123)
  Acylglycerol degradation (M00098)
  Assimilatory sulfate reduction, sulfate => H2S (M00176)
  Homoprotocatechuate degradation, homoprotocatechuate => 2-oxohept-3-enedioate (M00533)
  Cytochrome bc1 complex respiratory unit (M00151)
  Cytochrome c oxidase, prokaryotes (M00155)
  UDP-Glc biosynthesis, Glc => UDP-Glc (M00549)
  Galactonate degradation, De Ley-Doudoroff pathway, galactonate => glycerate-3P (M00552)
  Betaine biosynthesis, choline => betaine (M00555)
  Glycine cleavage system (M00621)
  Cytochrome o ubiquinol oxidase (M00417)
  Assimilatory nitrate reduction, nitrate => ammonia (M00531)
  Dissimilatory nitrate reduction, nitrate => ammonia (M00530)
  Benzoate degradation, benzoate => catechol / methylbenzoate => methylcatechol (M00551)
  Anthranilate degradation, anthranilate => catechol (M00637)
  Catechol ortho-cleavage, catechol => 3-oxoadipate (M00568)
  Isoleucine biosynthesis, threonine => 2-oxobutanoate => isoleucine (M00570)
  F-type ATPase, prokaryotes and chloroplasts (M00157)
  Leucine biosynthesis, 2-oxoisovalerate => 2-oxoisocaproate (M00432)
  Fatty acid biosynthesis, initiation (M00082)
  Fatty acid biosynthesis, elongation (M00083)
  CAM (Crassulacean acid metabolism), dark (M00168)
  Pyruvate oxidation, pyruvate => acetyl-CoA (M00307)
  beta-Oxidation (M00087)
  Phosphatidylcholine (PC) biosynthesis, PE => PC (M00091)
  Phosphatidylethanolamine (PE) biosynthesis, PA => PS => PE (M00093)
  Arginine biosynthesis, ornithine => arginine (M00844)
  dTDP-L-Rha biosynthesis, Glc-1P => dTDP-L-Rha (M00793)
  Arginine succinyltransferase pathway, arginine => glutamate (M00879)
  Lipoic acid biosynthesis, plants and bacteria, octanoyl-ACP => dihydrolipoyl-E2/H (M00881)
  Molybdenum cofactor biosynthesis, GTP => molybdenum cofactor (M00880)
  Pyrimidine deoxyribonucleotide biosynthesis, UDP => dTTP (M00938)
  Betaine degradation, bacteria, betaine => pyruvate (M00975)
  Hydroxyproline degradation, trans-4-hydroxy-L-proline => 2-oxoglutarate (M00948)
  Proline degradation, proline => glutamate (M00970)
  Guanine ribonucleotide degradation, GMP => Urate (M00959)
  UDP-GlcNAc biosynthesis, prokaryotes, Fru-6P => UDP-GlcNAc (M00909)
  Adenine ribonucleotide degradation, AMP => Urate (M00958)
  Ubiquinone biosynthesis, O2-independent, prokaryotes, chorismate (+ polyprenyl-PP) => ubiquinol (M00989)
  UDP-MurNAc biosynthesis, Fru-6P => UDP-MurNAc (M00995)
  GDP-DDmanHep biosynthesis, sedoheptulose-7P => GDP-DDmanHep (M01028)
  PreQ1 biosynthesis, GTP => 7-Aminomethyl-7-deazaguanine (M00988)
  UDP-MurNAc biosynthesis, anhMurNAc => UDP-MurNAc (M00996)
  Methylcitrate cycle (M00982)
  GDP-Man biosynthesis, Fru-6P => GDP-Man (M01000)
  GDP-D-Rha biosynthesis, GDP-Man => GDP-D-Rha (M01018)
  GDP-6-deoxy-Tal biosynthesis, GDP-Man => GDP-6-deoxy-Tal (M01019)

[Related pathways]
  Glycolysis / Gluconeogenesis; Citrate cycle (TCA cycle); Pentose phosphate pathway; Pentose and glucuronate interconversions; Fructose and mannose metabolism; Galactose metabolism; Ascorbate and aldarate metabolism; Fatty acid biosynthesis; Fatty acid degradation; Mycolic acid biosynthesis; Steroid biosynthesis; Ubiquinone and other terpenoid-quinone biosynthesis; Oxidative phosphorylation; Arginine biosynthesis; Purine metabolism; Pyrimidine metabolism; Alanine, aspartate and glutamate metabolism; Glycine, serine and threonine metabolism; Monobactam biosynthesis; Cysteine and methionine metabolism; Valine, leucine and isoleucine degradation; Valine, leucine and isoleucine biosynthesis; Lysine biosynthesis; Lysine degradation; Penicillin and cephalosporin biosynthesis; Arginine and proline metabolism; Carbapenem biosynthesis; Histidine metabolism; Tyrosine metabolism; Phenylalanine metabolism; Chlorocyclohexane and chlorobenzene degradation; Benzoate degradation; Fluorobenzoate degradation; Tryptophan metabolism; Phenylalanine, tyrosine and tryptophan biosynthesis; Novobiocin biosynthesis; Phenazine biosynthesis; beta-Alanine metabolism; Taurine and hypotaurine metabolism; Phosphonate and phosphinate metabolism; Selenocompound metabolism; Cyanoamino acid metabolism; D-Amino acid metabolism; Glutathione metabolism; Starch and sucrose metabolism; Other glycan degradation; Amino sugar and nucleotide sugar metabolism; Streptomycin biosynthesis; Polyketide sugar unit biosynthesis; Acarbose and validamycin biosynthesis; Lipopolysaccharide biosynthesis; Biosynthesis of various nucleotide sugars; Exopolysaccharide biosynthesis; Peptidoglycan biosynthesis; Teichoic acid biosynthesis; Glycerolipid metabolism; Inositol phosphate metabolism; Glycerophospholipid metabolism; alpha-Linolenic acid metabolism; Sphingolipid metabolism; Pyruvate metabolism; Xylene degradation; Toluene degradation; Chloroalkane and chloroalkene degradation; Naphthalene degradation; Aminobenzoate degradation; Glyoxylate and dicarboxylate metabolism; Propanoate metabolism; Styrene degradation; Butanoate metabolism; C5-Branched dibasic acid metabolism; One carbon pool by folate; Methane metabolism; Carbon fixation by Calvin cycle; Other carbon fixation pathways; Thiamine metabolism; Riboflavin metabolism; Vitamin B6 metabolism; Nicotinate and nicotinamide metabolism; Pantothenate and CoA biosynthesis; Biotin metabolism; Lipoic acid metabolism; Folate biosynthesis; Atrazine degradation; Porphyrin metabolism; Terpenoid backbone biosynthesis; Limonene degradation; Carotenoid biosynthesis; Pinene, camphor and geraniol degradation; Sesquiterpenoid and triterpenoid biosynthesis; Nitrogen metabolism; Sulfur metabolism; Caprolactam degradation; Degradation of flavonoids; Steroid degradation; Biosynthesis of various alkaloids; Biosynthesis of various other secondary metabolites; Biosynthesis of various antibiotics; Biosynthesis of various plant secondary metabolites; Biosynthesis of unsaturated fatty acids
